Cardiolipin Biosynthesis CL(8:0/i-13:0/22:0/22:0) (SMP0432720)

Organism: Mus musculus
Category: Metabolite Pathway / Metabolic

Reactions among these elements:
1. Dihydroxyacetone phosphate + NADH => Glycerol 3-phosphate + NAD; catalyst: Glycerol-3-phosphate dehydrogenase [NAD(+)], cytoplasmic (Gpd1)
2. Octanoyl-CoA + Glycerol 3-phosphate => Coenzyme A + LysoPA(8:0/0:0); catalyst: Glycerol-3-phosphate acyltransferase (Gpam)
3. LysoPA(8:0/0:0) + Isotridecanoyl-CoA => Coenzyme A + PA(8:0/i-13:0); catalyst: 1-Acyl-sn-glycerol-3-phosphate acyltransferase epsilon

Proteins:
Glycerol-3-phosphate dehydrogenase [NAD(+)], cytoplasmic (Gpd1, P13707); Glycerol-3-phosphate dehydrogenase [NAD(+)], cytoplasmic (Gpd1, Q5DTS5); 1-Acyl-sn-glycerol-3-phosphate acyltransferase epsilon (Agpat5, Q9D1E8); 1-acyl-sn-glycerol-3-phosphate acyltransferase epsilon (Agpat5, Q8CGN6); Phosphatidate cytidylyltransferase 2 (Cds2, Q99L43); Phosphatidate cytidylyltransferase 2 (Cds2, Q6NSU1); CDP-diacylglycerol--glycerol-3-phosphate 3-phosphatidyltransferase, mitochondrial (Pgs1, Q8BHF7); CDP-diacylglycerol--glycerol-3-phosphate 3-phosphatidyltransferase, mitochondrial (Pgs1, Q8R4R7); Phosphatidylglycerophosphatase and protein-tyrosine phosphatase 1 (Ptpmt1, Q66GT5); Phosphatidylglycerophosphatase and protein-tyrosine phosphatase 1 (Ptpmt1, Q9D622); Glycerol-3-phosphate acyltransferase; Cardiolipin synthase

Genes in the diagram:
Gpam, Crls1

Metabolites:
CDP-DG(22:0/22:0); Coenzyme A; Cytidine monophosphate; Cytidine triphosphate; Dihydroxyacetone phosphate; Glycerol 3-phosphate; Hydrogen Ion; Isotridecanoyl-CoA; LysoPA(8:0/0:0); NAD; NADH; Octanoyl-CoA; PA(8:0/i-13:0); PG(16:0/16:0); Phosphate; Pyrophosphate; Water

Summary:
Cardiolipin (CL) is an important component of the inner mitochondrial membrane where it constitutes about 20% of the total lipid composition. It is essential for the optimal function of numerous enzymes that are involved in mitochondrial energy metabolism (Wikipedia). Cardiolipin biosynthesis occurs mainly in the mitochondria, but there also exists an alternative synthesis route for CDP-diacylglycerol that takes place in the endoplasmic reticulum. This second route may supplement this pathway. All membrane-localized enzymes are coloured dark green in the image. First, dihydroxyacetone phosphate (or glycerone phosphate) from glycolysis is used by the cytosolic enzyme glycerol-3-phosphate dehydrogenase [NAD(+)] to synthesize sn-glycerol 3-phosphate. Second, the mitochondrial outer membrane enzyme glycerol-3-phosphate acyltransferase esterifies an acyl-group to the sn-1 position of sn-glycerol 3-phosphate to form 1-acyl-sn-glycerol 3-phosphate (lysophosphatidic acid or LPA). Third, the enzyme 1-acyl-sn-glycerol-3-phosphate acyltransferase converts LPA into phosphatidic acid (PA or 1,2-diacyl-sn-glycerol 3-phosphate) by esterifying an acyl-group to the sn-2 position of the glycerol backbone. PA is then transferred to the inner mitochondrial membrane to continue cardiolipin synthesis. Fourth, magnesium-dependent phosphatidate cytidylyltransferase catalyzes the conversion of PA into CDP-diacylglycerol. Fifth, CDP-diacylglycerol--glycerol-3-phosphate 3-phosphatidyltransferase synthesizes phosphatidylglycerophosphate (PGP). Sixth, phosphatidylglycerophosphatase and protein-tyrosine phosphatase dephosphorylates PGP to form phosphatidylglycerol (PG). Last, cardiolipin synthase catalyzes the synthesis of cardiolipin by transferring a phosphatidyl group from a second CDP-diacylglycerol to PG. It requires a divalent metal cation cofactor.

References:
PMID 3027100, PMID 3755721, PMID 3015943, PMID 1721057, PMID 16682971, PMID 16141072